One subsystem of AGORA2 Acinetobacter baumannii WC 348, a genome-scale metabolic model of Acinetobacter baumannii WC 348, version 2.01: 16 reactions and 14 genes.

1. Deoxyribokinase, EC 2.7.1.15
   ATP + 2-deoxy-D-ribose => 2-deoxy-D-ribose 5-phosphate(2-) + ADP + H+  (cytosol)
   Genes: ACINWC348_RS11810

2. Sedoheptulose 1,7-bisphosphate D-glyceraldehyde-3-phosphate-lyase, EC 4.1.2.13
   Sedoheptulose 1,7-bisphosphate <=> Dihydroxyacetone phosphate + D-Erythrose 4-phosphate  (cytosol)
   Genes: ACINWC348_RS13570

3. Transaldolase, EC 2.2.1.2
   Glyceraldehyde 3-phosphate + Sedoheptulose 7-phosphate <=> D-Erythrose 4-phosphate + D-Fructose 6-phosphate  (cytosol)
   Genes: 903919.3.2493_41.peg

4. Transketolase, EC 2.2.1.1
   D-Erythrose 4-phosphate + D-xylulose 5-phosphate(2-) <=> D-Fructose 6-phosphate + Glyceraldehyde 3-phosphate  (cytosol)
   Genes: 903919.3.1826_42.peg or 903919.3.592_44.peg or 903919.3.593_43.peg

5. 2-dehydro-3-deoxy-D-gluconate-6-phosphate, EC 4.1.2.14
   2-Dehydro-3-deoxy-D-gluconate 6-phosphate <=> Glyceraldehyde 3-phosphate + Pyruvate  (cytosol)
   Genes: 903919.3.1957_1.peg

6. Transketolase, EC 2.2.1.1
   alpha-D-Ribose 5-phosphate + D-xylulose 5-phosphate(2-) <=> Glyceraldehyde 3-phosphate + Sedoheptulose 7-phosphate  (cytosol)
   Genes: 903919.3.1826_42.peg or 903919.3.592_44.peg or 903919.3.593_43.peg

7. Glucose dehydrogenase (ubiquinone-8 as acceptor), periplasmatic
   D-glucose [periplasm] + H2O [periplasm] + Ubiquinone-8 [cytosol] => D-gluconate [periplasm] + H+ [periplasm] + Ubiquinol-8 [cytosol]

8. gluconokinase, EC 2.7.1.12
   ATP + D-gluconate => 6-Phospho-D-gluconate + ADP + H+  (cytosol)
   Genes: ACINWC348_RS14305

9. 6-phosphogluconate dehydratase, EC 4.2.1.12
   6-Phospho-D-gluconate => 2-Dehydro-3-deoxy-D-gluconate 6-phosphate + H2O  (cytosol)
   Genes: 903919.3.1958_2.peg

10. beta-D-Glucose:quinone 1-oxoreductase (menaquinone)
   beta D-glucose + Menaquinone 8 <=> Gluconolactone + Menaquinol 8  (cytosol)
   Genes: 903919.3.3157_17.peg

11. beta-D-Glucose:quinone 1-oxoreductase (ubiquinone), irreversible
   beta D-glucose + Ubiquinone-8 => Gluconolactone + Ubiquinol-8  (cytosol)
   Genes: 903919.3.3157_17.peg

12. Phosphopentomutase, EC 5.4.2.-, 5.4.2.2, 5.4.2.7
   alpha-D-Ribose 1-phosphate <=> alpha-D-Ribose 5-phosphate  (cytosol)

13. Phosphoribosylpyrophosphate Synthetase, EC 2.7.6.1
   ATP + alpha-D-Ribose 5-phosphate <=> AMP + H+ + 5-Phospho-alpha-D-ribose 1-diphosphate  (cytosol)
   Genes: ACINWC348_RS06680 or ACINWC348_RS12375

14. Ribose-5-Phosphate Isomerase, EC 5.3.1.6
   alpha-D-Ribose 5-phosphate <=> D-ribulose 5-phosphate(2-)  (cytosol)
   Genes: 903919.3.1424_39.peg

15. Ribulose 5-Phosphate 3-Epimerase, EC 5.1.3.1
   D-ribulose 5-phosphate(2-) <=> D-xylulose 5-phosphate(2-)  (cytosol)
   Genes: ACINWC348_RS06040

16. Ribokinase, EC 2.7.1.15
   ATP + D-ribose => ADP + H+ + alpha-D-Ribose 5-phosphate  (cytosol)
   Genes: ACINWC348_RS11810

Subsystem: Pentose phosphate pathway